One subsystem of Nocardioides sp. T5 (Dengtongchu/Genome-metabolic-model), a genome-scale metabolic model of Nocardioides sp. T5: 3 reactions and 2 genes.
The model file names no subsystems; reactions are grouped by the subsystem or pathway that their identifiers have in BiGG, VMH, KEGG or MetaCyc, so a group may be only a fragment of its pathway.

reaction | equation | compartment | EC | gene rule | PMID
A6PAG | ATP + D-Galactose => ADP + D-Galactose 6-phosphate + H+ | cytosol | - | - | -
D Fructose 1 phosphate D glyceraldehyde 3 phosphate lyase | D-Fructose 1-phosphate <=> Dihydroxyacetone phosphate + D-Glyceraldehyde | cytosol | 4.1.2.13 | XPB96131_1 | -
Mannose 1 phosphate guanylyltransferase | GTP + H+ + D-Mannose 1-phosphate => GDP-D-mannose + Diphosphate | cytosol | 2.7.7.13 | XPB94738_1 | -

Subsystem: Fructose and mannose metabolism